Reactions with no subsystem in an organism or community that the file does not name
Subsystem of SRR9222181.asm1 (Gibbons-Lab/2021_microbiome_course_data), a genome-scale metabolic model of an organism or community that the file does not name. It holds 43 reactions and 26 genes.

1. Aryl alcohol dehydrogenase (AALDH)
   NADH + Phenylacetaldehyde <-> NAD+ + Phenylethyl alcohol  (cytosol)

2. Phosphoadenylyl selenate reductase  thioredoxin (ADSELR)
   3'-Phosphoadenylylselenate + Reduced thioredoxin -> 2 H+ + Adenosine 3',5'-bisphosphate + Selenite + Oxidized thioredoxin  (cytosol)
   Genes: k141_157_81

3. Phosphoribosylaminoimidazole carboxylase (AIRCra)
   5-amino-1-(5-phospho-D-ribosyl)imidazole + ATP + CO2 + H2O -> 5-Carboxyamino-1-(5-phospho-D-ribosyl)imidazole + ADP + 2 H+ + Phosphate  (cytosol)
   Genes: k141_157_152

4. Phosphoribosylaminoimidazole carboxymutase (AIRCrb)
   5-Carboxyamino-1-(5-phospho-D-ribosyl)imidazole -> 5-amino-1-(5-phospho-D-ribosyl)imidazole-4-carboxylate  (cytosol)
   Genes: k141_157_151

5. Anthranilate synthase (NH3) (ANSN)
   Chorismate + Ammonia -> Anthranilate + H2O + Pyruvate  (cytosol)

6. Pyruvate acetaldehydetransferase (decarboxylating) (ACLSa_1)
   2 H+ + Pyruvate + Thiamine diphosphate -> 2-(alpha-Hydroxyethyl)thiamine diphosphate + CO2  (cytosol)
   Genes: k141_653_42 and k141_653_43

7. 2-aceto-2-hydroxybutanoate synthase (ACHBS2)
   2-(alpha-Hydroxyethyl)thiamine diphosphate + 2-Oxobutanoate -> (S)-2-Aceto-2-hydroxybutanoate + H+ + Thiamine diphosphate  (cytosol)
   Genes: k141_653_42 and k141_653_43

8. PDC
   2-(alpha-Hydroxyethyl)thiamine diphosphate <-> Acetaldehyde + Thiamine diphosphate  (cytosol)

9. Biomass reaction (Growth)
   0.000223 10-Formyltetrahydrofolate + 0.513689 L-Alanine + 0.000223 S-Adenosyl-L-methionine + 0.295792 L-Arginine + 0.241055 L-Asparagine + 0.241055 L-Aspartate + 54.1248 ATP + 0.005205 Calcium + 0.005205 Chloride + 0.000576 CoA + 0.0001 Co2+ + 0.133508 CTP + 0.000709 Copper + 0.09158 L-Cysteine + 0.026166 DATP + 0.027017 DCTP + 0.027017 DGTP + 0.026166 DTTP + 0.000223 FAD + 0.006715 Fe2+ + 0.007808 Iron (Fe3+) + 0.26316 L-Glutamine + 0.26316 L-Glutamate + 0.612638 Glycine + 0.215096 GTP + 48.6015 H2O + 0.094738 L-Histidine + 0.290529 L-Isoleucine + 0.195193 Potassium + 0.450531 L-Leucine + 0.343161 L-Lysine + 0.153686 L-Methionine + 0.008675 Magnesium + 0.000223 5,10-Methylenetetrahydrofolate + 0.000691 Manganese + 0.0001 Menaquinol 8 + 0.001831 NAD+ + 0.000447 NADP+ + 0.185265 L-Phenylalanine + 0.221055 L-Proline + 0.000223 Pyridoxal 5'-phosphate + 0.000223 Riboflavin C17H20N4O6 + 0.215792 L-Serine + 0.004338 Sulfate + 0.000223 5,6,7,8-Tetrahydrofolate + 0.000223 Thiamine diphosphate + 0.253687 L-Threonine + 0.056843 L-Tryptophan + 0.137896 L-Tyrosine + 0.1 Undecaprenyl-diphospho-N-acetylmuramoyl-(N-acetylglucosamine)-L-ala-D-glu-meso-2,6-diaminopimeloyl-D-ala-D-ala + 0.144104 UTP + 0.423162 L-Valine + 0.000341 Zinc -> 53.95 ADP + 53.95 H+ + 53.9457 Phosphate + 0.773903 Diphosphate  (cytosol)

10. Acetolactate synthase (ACLSb_1)
   2-(alpha-Hydroxyethyl)thiamine diphosphate + Pyruvate -> (S)-2-Acetolactate + H+ + Thiamine diphosphate  (cytosol)
   Genes: k141_653_42 and k141_653_43

11. L-aspartate oxidase (deaminating; oxaloacetate) (ASPO5_2)
   L-Aspartate + H2O + O2 -> Hydrogen peroxide + H+ + Ammonia + Oxaloacetate  (cytosol)
   Genes: k141_643_96

12. CTP synthase (NH3) (CTPS1_2)
   ATP + Ammonia + UTP -> ADP + CTP + H+ + Phosphate  (cytosol)
   Genes: k141_140_28

13. Diaminohydroxyphosphoribosylaminopyrimidine deaminase (DHPPDA_2)
   2 5 Diamino 6 hydroxy 4 5 phosphoribosylamino pyrimidine + H2O -> 5-Amino-6-(5'-phosphoribosylamino)uracil + Ammonia  (cytosol)
   Genes: k141_783_8

14. FGFT
   N2-Formyl-N1-(5-phospho-D-ribosyl)glycinamide + 2 H+ + 5,6,7,8-Tetrahydrofolate -> N1-(5-Phospho-D-ribosyl)glycinamide + H2O + 5,10-Methenyltetrahydrofolate  (cytosol)
   Genes: k141_572_7

15. Flavodoxin reductase (NADPH) (FLDR), EC 1.19.1.1
   Flavodoxin (oxidized) - obsolete + H+ + NADPH -> Flavodoxin (reduced) - obsolete + NADP+  (cytosol)
   Genes: k141_140_34

16. Fumarate reductase NADH (FRDx)
   Fumarate + H+ + NADH -> NAD+ + Succinate  (cytosol)
   Genes: k141_643_96

17. Glutamine synthetase (GLNS_1)
   ATP + L-Glutamate + Ammonia -> ADP + L-Glutamine + Phosphate  (cytosol)
   Genes: k141_653_49

18. Glutamyl tRNA synthetase (GLUTRS_2)
   ATP + L-Glutamate + TRNA (Glu) -> AMP + L-Glutamyl-tRNA(Glu) + Diphosphate  (cytosol)
   Genes: k141_157_122

19. Carboxylic acid dissociation (H2CO3D2)
   H+ + Bicarbonate <-> Carbonic acid  (cytosol)
   Genes: none (spontaneous)

20. Histidinol dehydrogenase (HISTDa_1)
   L-Histidinol + NAD+ -> 2 H+ + L-Histidinal + NADH  (cytosol)
   Genes: k141_643_56

21. Histidinal dehydrogenase (HISTDb_1)
   H2O + L-Histidinal + NAD+ -> H+ + L-Histidine + NADH  (cytosol)
   Genes: k141_643_56

22. Hydroxymethylbilane synthase (HMBS_1)
   H2O + 4 Porphobilinogen -> 4 H+ + Hydroxymethylbilane + 4 Ammonia  (cytosol)
   Genes: k141_129_16

23. Malolactic enzyme (MALLAC)
   H+ + L-Malate -> CO2 + L-Lactate  (cytosol)
   Genes: k141_377_1

24. 2C-methyl-D-erythritol 2,4 cyclodiphosphate dehydratase (FRDX) (MECDPDH3_syn)
   2-C-methyl-D-erythritol 2,4-cyclodiphosphate + 2 Reduced ferredoxin + H+ -> 2 Oxidized ferredoxin + 1-hydroxy-2-methyl-2-(E)-butenyl 4-diphosphate + H2O  (cytosol)
   Genes: k141_328_14

25. NADH peroxidase (NADHPO), EC 1.11.1.1
   Hydrogen peroxide + H+ + NADH -> 2 H2O + NAD+  (cytosol)
   Genes: k141_7_83 or (k141_129_10 and k141_7_83)

26. NADH oxidase (NOX), EC 1.6.3.1, 1.6.3.3
   H+ + NADH + O2 -> Hydrogen peroxide + NAD+  (cytosol)
   Genes: k141_453_38 or k141_682_2

27. Naphthoate synthase a (NPHSa)
   H+ + O-Succinylbenzoyl-CoA -> 1,4-Dihydroxy-2-naphthoyl-CoA + H2O  (cytosol)
   Genes: k141_778_26

28. Naphthoate synthase b (NPHSb)
   1,4-Dihydroxy-2-naphthoyl-CoA + H2O -> CoA + 1,4-Dihydroxy-2-naphthoate + H+  (cytosol)

29. Prenyl transferase (PREN)
   Farnesyl diphosphate + 4 Isopentenyl diphosphate -> All-trans-Heptaprenyl diphosphate + 4 Diphosphate  (cytosol)
   Genes: k141_722_76

30. L-threonine deaminase (THRD_L_1)
   L-Threonine -> 2-Oxobutanoate + H+ + Ammonia  (cytosol)
   Genes: k141_7_44

31. Tryptophan synthase (TRPS3_1)
   C'-(3-Indolyl)-glycerol 3-phosphate -> Glyceraldehyde 3-phosphate + Indole  (cytosol)
   Genes: k141_219_24

32. Tryptophan synthase (TRPS2_1)
   Indole + L-Serine <-> H2O + L-Tryptophan  (cytosol)
   Genes: k141_219_24

33. Aromatic amino acid aminotransferase phenylalanine (araphe3)
   Indolepyruvate + L-Phenylalanine <-> Phenylpyruvate + L-Tryptophan  (cytosol)
   Genes: k141_434_14

34. Aromatic amino acid aminotransferase phenylalanine (araphe1)
   4-Methyl-2-oxopentanoate + L-Phenylalanine <-> L-Leucine + Phenylpyruvate  (cytosol)
   Genes: k141_434_14

35. Aromatic amino acid aminotransferase tryptophan (aratry1)
   4-Methyl-2-oxopentanoate + L-Tryptophan <-> Indolepyruvate + L-Leucine  (cytosol)
   Genes: k141_434_14

36. Aromatic amino acid aminotransferase tryptophan (aratry2)
   (S)-3-Methyl-2-oxopentanoate + L-Tryptophan <-> L-Isoleucine + Indolepyruvate  (cytosol)
   Genes: k141_434_14

37. Aromatic amino acid aminotransferase phenylalanine (araphe2)
   (S)-3-Methyl-2-oxopentanoate + L-Phenylalanine <-> L-Isoleucine + Phenylpyruvate  (cytosol)
   Genes: k141_434_14

38. Aromatic amino acid aminotransferase tyrosine (aratyr2)
   (S)-3-Methyl-2-oxopentanoate + L-Tyrosine <-> 3-(4-Hydroxyphenyl)pyruvate + L-Isoleucine  (cytosol)
   Genes: k141_434_14

39. Aromatic amino acid aminotransferase tyrosine (aratyr1)
   4-Methyl-2-oxopentanoate + L-Tyrosine <-> 3-(4-Hydroxyphenyl)pyruvate + L-Leucine  (cytosol)
   Genes: k141_434_14

40. Aromatic amino acid aminotransferase tyrosine (aratyr3)
   Phenylpyruvate + L-Tyrosine <-> 3-(4-Hydroxyphenyl)pyruvate + L-Phenylalanine  (cytosol)
   Genes: k141_434_14

41. Aromatic amino acid aminotransferase tyrosine (aratyr4)
   Indolepyruvate + L-Tyrosine <-> 3-(4-Hydroxyphenyl)pyruvate + L-Tryptophan  (cytosol)
   Genes: k141_434_14

42. L-phenylalanine oxidoreductase (decarboxylating) (PHEOR)
   O2 + L-Phenylalanine -> CO2 + H2O + 2 Phenylacetamide  (cytosol)

43. Amidase (AMID2_1)
   H2O + 2 Phenylacetamide -> H+ + Ammonia + Phenylacetic acid  (cytosol)
   Genes: k141_317_6